40041.89 (emmamglass/PATHGENN): Peptidoglycan biosynthesis
Organism: Streptococcus equi subsp. zooepidemicus
7 reactions and 8 genes.
The model file names no subsystems; reactions are grouped by the subsystem or pathway that their identifiers have in BiGG, VMH, KEGG or MetaCyc, so a group may be only a fragment of its pathway.
The model names genes by KEGG entries, such as seq:SZO_02660. These are probably homologs, not this organism's own genes.

reaction | equation | compartment | EC | gene rule | PMID
Undecaprenyl-diphosphate phosphohydrolase | Bactoprenyl diphosphate + H2O -> Phosphate + Undecaprenylphosphate + 2 H+ | cytosol | 3.6.1.27 | seq:SZO_02660 or seq:SZO_03430 | -
Udpmurac(Oyl-L-Ala-D-Gamma-Glu-L-Lys-D-Ala-D-Ala):Undecaprenyl-Phosphate Phospho-N-Acetylmuramoyl-Pentapeptide-Transferase | UDPMurAc(oyl-L-Ala-D-gamma-Glu-L-Lys-D-Ala-D-Ala) + Undecaprenylphosphate <-> MurAc(oyl-L-Ala-D-gamma-Glu-L-Lys-D-Ala-D-Ala)-diphospho- undecaprenol + UMP | cytosol | 2.7.8.13 | sezo:SeseC_02125 | -
Udp-N-Acetylmuramoyl-L-Alanyl-Gamma-D-Glutamyl-Meso-2,6-Diaminopimeloyl-D-Alanyl-D-Alanine:Undecaprenyl-Phosphate Phospho-N-Acetylmuramoyl-Pentapeptide-Transferase | UDP-N-acetylmuramoyl-L-alanyl-D-glutamyl-6-carboxy-L-lysyl-D-alanyl- D-alanine + Undecaprenylphosphate <-> Undecaprenyl-diphospho-N-acetylmuramoyl-L-alanyl-D-glutamyl-meso-2-6-diaminopimeloyl-D-alanyl-D-alanine + UMP | cytosol | 2.7.8.13 | sezo:SeseC_02125 | -
Udp-N-Acetyl-D-Glucosamine:Undecaprenyl-Diphospho-N-Acetylmuramoyl-L-Alanyl-Gamma-D-Glutamyl-Meso-2,6-Diaminopimeloyl-D-Alanyl-D-Alanine 4-Beta-N-Acetylglucosaminlytransferase | Undecaprenyl-diphospho-N-acetylmuramoyl-L-alanyl-D-glutamyl-meso-2-6-diaminopimeloyl-D-alanyl-D-alanine + UDP-N-acetylglucosamine <-> Undecaprenyl-diphospho-N-acetylmuramoyl--N-acetylglucosamine-L-ala-D-glu-meso-2-6-diaminopimeloyl-D-ala-D-ala + UDP | cytosol | 2.4.1.227 | sezo:SeseC_00715 | -
Udp-N-Acetyl-D-Glucosamine:N-Acetyl-Alpha-D-Muramyl(Oyl-L-Ala-Gamma-D-Glu-L-Lys-D-Ala-D-Ala)-Diphosphoundecaprenol 4-Beta-N-Acetylglucosaminlytransferase | UDP-N-acetylglucosamine + MurAc(oyl-L-Ala-D-gamma-Glu-L-Lys-D-Ala-D-Ala)-diphospho- undecaprenol <-> Undecaprenyl-diphospho-N-acetylmuramoyl-(N-acetylglucosamine)-L-alanyl-gamma-D-glutamyl-L-lysyl-D-alanyl-D-alanine + UDP | cytosol | 2.4.1.227 | sezo:SeseC_00715 | -
Udp-N-Acetylmuramoyl-L-Alanyl-D-Glutamate:L-Lysine Gamma-Ligase (Adp-Forming) | ATP + L-Lysine + UDP-N-acetylmuramoyl-L-alanyl-D-glutamate -> UDP-N-acetylmuramoyl-L-alanyl-D-glutamyl-L-lysine + ADP + Phosphate + H+ | cytosol | 6.3.2.7 | sez:Sez_1617 | -
Udp-N-Acetylmuramoyl-L-Alanyl-D-Glutamyl-L-Lysine:Alanyl-D-Alanine Ligase (Adp-Forming) | UDP-N-acetylmuramoyl-L-alanyl-D-glutamyl-L-lysine + ATP + Ala-Ala <-> UDP-N-acetylmuramoyl-L-alanyl-D-glutamyl-L-lysyl-D-alanyl-D-alanine + ADP + Phosphate + H+ | cytosol | 6.3.2.10 | slac:SKTS_14590 or seq:SZO_13540 or halk:CUU95_12670 | -

Genes: seq:SZO_02660, seq:SZO_03430, sezo:SeseC_02125, slac:SKTS_14590, seq:SZO_13540, halk:CUU95_12670, sezo:SeseC_00715, sez:Sez_1617